One subsystem of Lactobacillus sakei strain FBL1 (Tjmoutinho/Lactobacillus), a genome-scale metabolic model of Latilactobacillus sakei: 7 reactions and 4 genes.
The model file names no subsystems; reactions are grouped by the subsystem or pathway that their identifiers have in BiGG, VMH, KEGG or MetaCyc, so a group may be only a fragment of its pathway.

1. L-glutamate 5-semialdehyde dehydratase (spontaneous)
   L-Glutamate5-semialdehyde → H2O + H+ + 1-Pyrroline-5-carboxylate  (cytosol)

2. L-Proline:NADP+ 5-oxidoreductase, EC 1.5.1.2
   NADP + L-Proline ⇌ NADPH + 2 H+ + 1-Pyrroline-5-carboxylate  (cytosol)
   Genes: 1599_._19_._peg_._510

3. L-Proline:NAD+ 5-oxidoreductase, EC 1.5.1.2
   NAD + L-Proline ⇌ NADH + 2 H+ + 1-Pyrroline-5-carboxylate  (cytosol)
   Genes: 1599_._19_._peg_._510

4. L-Arginine iminohydrolase, EC 3.5.3.6
   H2O + L-Arginine → NH3 + Citrulline  (cytosol)
   Genes: 1599_._19_._peg_._1772 or 1599_._19_._peg_._1772

5. 4-Guanidinobutanoate amidinohydrolase, EC 3.5.3.7
   H2O + 4-Guanidinobutanoate ⇌ Urea + GABA  (cytosol)
   Genes: 1599_._19_._peg_._967

6. N2-succinyl-L-arginine iminohydrolase (decarboxylating), EC 2.6.1.69, 3.5.3.23
   2 H2O + 2 H+ + N2-Succinyl-L-arginine → CO2 + 2 NH3 + N2-Succinyl-L-ornithine  (cytosol)
   Genes: 1599_._19_._peg_._1772

7. Carbamoyl-phosphate:L-ornithine carbamoyltransferase, EC 2.1.3.3
   Ornithine + Carbamoylphosphate → Phosphate + H+ + Citrulline  (cytosol)
   Genes: 1599_._19_._peg_._1771

Subsystem: Arginine and proline metabolism